Fatty acid biosynthesis in Ligilactobacillus ruminis ATCC 27782
Subsystem of KBase model GCF_000224985.1, a genome-scale metabolic model of Ligilactobacillus ruminis ATCC 27782. It holds 26 reactions and 11 genes.
The model file names no subsystems; reactions are grouped by the subsystem or pathway that their identifiers have in BiGG, VMH, KEGG or MetaCyc, so a group may be only a fragment of its pathway.

1. biotin-carboxyl-carrier-protein:carbon-dioxide ligase (ADP-forming), EC 6.3.4.14
   ATP + H2CO3 + Holo-[carboxylase] <-> ADP + Phosphate + H+ + Carboxybiotin-carboxyl-carrier protein  (cytosol)
   Genes: LRC_RS02550 and accC [LRC_RS07305] and accB [LRC_RS07315]
   KEGG R04385

2. Dodecanoyl-[acyl-carrier protein]:malonyl-CoA C-acyltransferase(decarboxylating, oxoacyl- and enoyl-reducing), EC 1.3.1.9, 2.3.1.86
   NADH + 2 H+ + (2E)-Dodecenoyl-[acp] -> NAD + Dodecanoyl-ACP  (cytosol)
   Genes: fabI [LRC_RS07290]
   KEGG R04724

3. dodecanoyl-[acyl-carrier-protein]:malonyl-[acyl-carrier-protein] C-acyltransferase (decarboxylating), EC 2.3.1.179, 2.3.1.180, 2.3.1.41
   Dodecanoyl-ACP + Malonyl-acyl-carrierprotein- -> CO2 + 3-oxotetradecanoyl-acp + ACP  (cytosol)
   Genes: LRC_RS07340 and fabF [LRC_RS07320] and LRC_RS02060
   KEGG R04726

4. (3R)-3-Hydroxytetradecanoyl-[acyl-carrier-protein]:NADP+ oxidoreductase, EC 1.1.1.100, 2.3.1.85, 2.3.1.86
   NADP + HMA <-> NADPH + 3-oxotetradecanoyl-acp  (cytosol)
   Genes: LRC_RS00850 and ymfI [LRC_RS04270] and fabG [LRC_RS07325]
   KEGG R04566

5. [Acyl-carrier-protein] acetyltransferase
   CoA + H+ + hexadecanoyl-acp <-> Palmitoyl-CoA + ACP  (cytosol)
   Genes: LRC_RS07330

6. Malonyl-CoA:[acyl-carrier-protein] S-malonyltransferase, EC 2.3.1.39, 2.3.1.85, 2.3.1.86
   H+ + Malonyl-CoA + ACP <-> CoA + Malonyl-acyl-carrierprotein-  (cytosol)
   Genes: LRC_RS07330
   KEGG R01626

7. butyryl-[acyl-carrier protein]:malonyl-[acyl-carrier-protein] C-acyltransferase (decarboxylating), EC 2.3.1.179, 2.3.1.180, 2.3.1.41
   Butyryl-ACP + Malonyl-acyl-carrierprotein- -> CO2 + 3-Oxohexanoyl-[acp] + ACP  (cytosol)
   Genes: LRC_RS07340 and fabF [LRC_RS07320] and LRC_RS02060
   KEGG R04952

8. (3R)-3-Hydroxyhexanoyl-[acyl-carrier-protein]:NADP+ oxidoreductase, EC 1.1.1.100, 2.3.1.85, 2.3.1.86
   NADP + D-3-Hydroxyhexanoyl-[acp] <-> NADPH + 3-Oxohexanoyl-[acp]  (cytosol)
   Genes: LRC_RS00850 and ymfI [LRC_RS04270] and fabG [LRC_RS07325]
   KEGG R04953

9. acetyl-CoA:[acyl-carrier-protein] S-acetyltransferase, EC 2.3.1.179, 2.3.1.180, 2.3.1.38
   Acetyl-CoA + ACP <-> CoA + Acetyl-ACP  (cytosol)
   Genes: LRC_RS07340 and fabF [LRC_RS07320] and LRC_RS02060
   KEGG R01624

10. Acyl-[acyl-carrier-protein]:malonyl-[acyl-carrier-protein] C-acyltransferase (decarboxylating), EC 2.3.1.179, 2.3.1.180, 2.3.1.41
   Malonyl-acyl-carrierprotein- + Acetyl-ACP -> CO2 + Acetoacetyl-ACP + ACP  (cytosol)
   Genes: LRC_RS07340 and LRC_RS02060 and fabF [LRC_RS07320]
   KEGG R04355

11. (3R)-3-Hydroxybutanoyl-[acyl-carrier protein]:NADP+ oxidoreductase, EC 1.1.1.100, 2.3.1.85, 2.3.1.86
   NADP + (R)-3-Hydroxybutanoyl-[acyl-carrier protein] <-> NADPH + Acetoacetyl-ACP  (cytosol)
   Genes: LRC_RS00850 and ymfI [LRC_RS04270] and fabG [LRC_RS07325]
   KEGG R04533

12. hexanoyl-[acyl-carrier protein]:malonyl-[acyl-carrier-protein] C-acyltransferase (decarboxylating), EC 2.3.1.179, 2.3.1.180, 2.3.1.41
   H+ + Hexanoyl-ACP + Malonyl-acyl-carrierprotein- -> CO2 + 3-oxooctanoyl-acp + ACP  (cytosol)
   Genes: LRC_RS07340 and fabF [LRC_RS07320] and LRC_RS02060
   KEGG R04957

13. (3R)-3-Hydroxyoctanoyl-[acyl-carrier-protein]:NADP+ oxidoreductase, EC 1.1.1.100, 2.3.1.85, 2.3.1.86
   NADP + (R)-3-Hydroxyoctanoyl-[acyl-carrier protein] <-> NADPH + H+ + 3-oxooctanoyl-acp  (cytosol)
   Genes: LRC_RS00850 and ymfI [LRC_RS04270] and fabG [LRC_RS07325]
   KEGG R04536

14. Decanoyl-[acyl-carrier protein]:malonyl-[acyl-carrier-protein] C-acyltransferase (decarboxylating), EC 2.3.1.179, 2.3.1.180, 2.3.1.41
   Decanoyl-ACP + Malonyl-acyl-carrierprotein- -> CO2 + 3-oxododecanoyl-acp + ACP  (cytosol)
   Genes: LRC_RS07340 and LRC_RS02060 and fabF [LRC_RS07320]
   KEGG R04963

15. (3R)-3-Hydroxydodecanoyl-[acyl-carrier-protein]:NADP+ oxidoreductase, EC 1.1.1.100, 2.3.1.85, 2.3.1.86
   NADP + D-3-Hydroxydodecanoyl-[acp] <-> NADPH + 3-oxododecanoyl-acp  (cytosol)
   Genes: LRC_RS00850 and ymfI [LRC_RS04270] and fabG [LRC_RS07325]
   KEGG R04964

16. Tetradecanoyl-[acyl-carrier protein]:malonyl-[acyl-carrier-protein] C-acyltransferase (decarboxylating), EC 2.3.1.179, 2.3.1.180, 2.3.1.41
   Myristoyl-ACP + Malonyl-acyl-carrierprotein- -> CO2 + 3-oxohexadecanoyl-acp + ACP  (cytosol)
   Genes: LRC_RS07340 and LRC_RS02060 and fabF [LRC_RS07320]
   KEGG R04968

17. (3R)-3-Hydroxypalmitoyl-[acyl-carrier-protein]:NADP+ oxidoreductase, EC 1.1.1.100, 2.3.1.85, 2.3.1.86
   NADP + R-3-hydroxypalmitoyl-acyl-carrierprotein- <-> NADPH + 3-oxohexadecanoyl-acp  (cytosol)
   Genes: LRC_RS00850 and ymfI [LRC_RS04270] and fabG [LRC_RS07325]
   KEGG R04543

18. Octanoyl-[acyl-carrier protein]:malonyl-[acyl-carrier-protein] C-acyltransferase (decarboxylating), EC 2.3.1.179, 2.3.1.180, 2.3.1.41
   Octanoyl-ACP + Malonyl-acyl-carrierprotein- -> CO2 + 3-oxodecanoyl-acp + ACP  (cytosol)
   Genes: LRC_RS07340 and LRC_RS02060 and fabF [LRC_RS07320]
   KEGG R04960

19. (3R)-3-Hydroxydecanoyl-[acyl-carrier-protein]:NADP+ oxidoreductase, EC 1.1.1.100, 2.3.1.85, 2.3.1.86
   NADP + (R)-3-Hydroxydecanoyl-[acyl-carrier protein] <-> NADPH + H+ + 3-oxodecanoyl-acp  (cytosol)
   Genes: LRC_RS00850 and ymfI [LRC_RS04270] and fabG [LRC_RS07325]
   KEGG R04534

20. Decanoyl-[acyl-carrier protein]:malonyl-CoA C-acyltransferase(decarboxylating, oxoacyl- and enoyl-reducing), EC 1.3.1.9, 2.3.1.86
   NADH + 2 H+ + (2E)-Decenoyl-[acp] -> NAD + Decanoyl-ACP  (cytosol)
   Genes: fabI [LRC_RS07290]
   KEGG R04961

21. Butyryl-[acyl-carrier protein]:malonyl-CoA C-acyltransferase(decarboxylating, oxoacyl- and enoyl-reducing), EC 1.3.1.9, 2.3.1.86
   NADH + 2 H+ + But-2-enoyl-[acyl-carrier protein] -> NAD + Butyryl-ACP  (cytosol)
   Genes: fabI [LRC_RS07290]
   KEGG R04429

22. rxn07579, EC 1.3.1.-, 1.3.1.9
   NADH + H+ + (2E)-Octadecenoyl-[acp] <-> NAD + Stearoyl-[acyl-carrier protein]  (cytosol)
   Genes: fabI [LRC_RS07290]
   KEGG R07765

23. Octanoyl-[acyl-carrier protein]:malonyl-CoA C-acyltransferase(decarboxylating, oxoacyl- and enoyl-reducing), EC 1.3.1.9, 2.3.1.86
   NADH + H+ + (2E)-Octenoyl-[acp] -> NAD + Octanoyl-ACP  (cytosol)
   Genes: fabI [LRC_RS07290]
   KEGG R04958

24. Hexadecanoyl-[acyl-carrier protein]:malonyl-CoA C-acyltransferase(decarboxylating, oxoacyl- and enoyl-reducing), EC 1.3.1.9, 2.3.1.86
   NADH + H+ + (2E)-Hexadecenoyl-[acp] -> NAD + hexadecanoyl-acp  (cytosol)
   Genes: fabI [LRC_RS07290]
   KEGG R04969

25. Tetradecanoyl-[acyl-carrier protein]:malonyl-CoA C-acyltransferase(decarboxylating, oxoacyl- and enoyl-reducing), EC 1.3.1.9, 2.3.1.86
   NADH + 2 H+ + (2E)-Tetradecenoyl-[acp] -> NAD + Myristoyl-ACP  (cytosol)
   Genes: fabI [LRC_RS07290]
   KEGG R04966

26. Hexanoyl-[acyl-carrier protein]:malonyl-CoA C-acyltransferase(decarboxylating, oxoacyl- and enoyl-reducing), EC 1.3.1.9, 2.3.1.86
   NADH + H+ + (2E)-Hexenoyl-[acp] -> NAD + Hexanoyl-ACP  (cytosol)
   Genes: fabI [LRC_RS07290]
   KEGG R04955

Genes: LRC_RS07340, fabF, LRC_RS02060, LRC_RS02550, accC, accB, fabI, LRC_RS07330, LRC_RS00850, ymfI, fabG